Reactions with no subsystem in Limosilactobacillus mucosae (part 1 of 2)
Subsystem of Lactobacillus mucosae CRL573 (Tjmoutinho/Lactobacillus), a genome-scale metabolic model of Limosilactobacillus mucosae. It holds 317 reactions and 259 genes.

reaction | equation | compartment | EC | gene rule | PMID
rxn00390_c: N-Acyl-L-aspartate amidohydrolase | H2O + N-Acyl-L-aspartate <=> L-Aspartate + Carboxylic acid | cytosol | 3.5.1.15 | 97478_._10_._peg_._150 | -
rxn12637_c: aminopeptidase | H2O + gly-asp-L <=> Glycine + L-Aspartate | cytosol | 3.4.13.18 | 97478_._10_._peg_._235 or 97478_._10_._peg_._1613 | -
rxn12846_c: Gly-Phe aminopeptidase | H2O + Gly-Phe <=> Glycine + L-Phenylalanine | cytosol | 3.4.11.2 | 97478_._10_._peg_._235 or 97478_._10_._peg_._1613 | -
rxn12641_c: aminopeptidase | H2O + L-alanylglycine <=> Glycine + L-Alanine | cytosol | 3.4.13.18 | 97478_._10_._peg_._235 or 97478_._10_._peg_._1613 | -
rxn12847_c: Gly-Try aminopeptidase | H2O + Gly-Tyr <=> Glycine + L-Tyrosine | cytosol | 3.4.11.2 | 97478_._10_._peg_._235 or 97478_._10_._peg_._1613 | -
rxn12646_c: aminopeptidase | H2O + Gly-Gln <=> Glycine + L-Glutamine | cytosol | 3.4.13.18 | 97478_._10_._peg_._235 or 97478_._10_._peg_._1613 | -
rxn12844_c: Gly-Cys aminopeptidase | H2O + Gly-Cys <=> Glycine + L-Cysteine | cytosol | 3.4.11.2 | 97478_._10_._peg_._235 or 97478_._10_._peg_._1613 | -
rxn12634_c: methionyl aminopeptidase | H2O + gly-glu-L <=> L-Glutamate + Glycine | cytosol | - | 97478_._10_._peg_._235 or 97478_._10_._peg_._1613 | -
rxn01210_c: 10-Formyltetrahydrofolate:L-glutamate ligase (ADP-forming) | ATP + L-Glutamate + 10-Formyltetrahydrofolate => ADP + Phosphate + H+ + 10-Formyl-THF-L-glutamate | cytosol | 6.3.2.12, 6.3.2.17 | (97478_._10_._peg_._1148 or 97478_._10_._peg_._279 or 97478_._10_._peg_._280 or 97478_._10_._peg_._281) and (97478_._10_._peg_._1148 or 97478_._10_._peg_._279 or 97478_._10_._peg_._280 or 97478_._10_._peg_._281) | -
rxn12640_c: methionyl aminopeptidase | H2O + ala-L-glu-L <=> L-Glutamate + L-Alanine | cytosol | - | 97478_._10_._peg_._235 or 97478_._10_._peg_._1613 | -
rxn02339_c: 4-Hydroxy-L-glutamate:2-oxoglutarate aminotransferase | 2-Oxoglutarate + 4-Hydroxy-L-glutamate <=> L-Glutamate + 4-Hydroxy-2-oxoglutarate | cytosol | 2.6.1.23 | 97478_._10_._peg_._1590 or 97478_._10_._peg_._2144 or 97478_._10_._peg_._2145 or 97478_._10_._peg_._2601 or 97478_._10_._peg_._2602 or 97478_._10_._peg_._409 | -
rxn00181_c: ATP:L-glutamate 1-phosphotransferase | ATP + L-Glutamate + H+ <=> ADP + L-Glutamyl 1-phosphate | cytosol | 2.7.2.13 | 97478_._10_._peg_._2541 | -
bio1: GramPositiveBiomass auto biomass | 41.2914 ATP + 0.00793966 NAD + 0.00793966 NADP + 0.00793966 CoA + 0.00793966 FAD + 0.00793966 Pyridoxal phosphate + 0.00793966 S-Adenosyl-L-methionine + 0.261005 L-Glutamate + 0.00793966 Heme + 0.00793966 Mn2+ + 0.409331 Glycine + 0.00793966 Zn2+ + 0.267561 L-Alanine + 0.0424026 GTP + 0.323695 L-Lysine + 0.148326 L-Aspartate + 0.00793966 GSH + 0.00793966 Sulfate + 0.193398 L-Arginine + 0.0261242 CTP + 0.261005 L-Glutamine + 0.216753 L-Serine + 0.00793966 TPP + 0.00793966 Cu2+ + 0.113498 L-Methionine + 0.0282247 UTP + 0.00793966 Ca2+ + 0.0544956 L-Tryptophan + 0.176189 L-Phenylalanine + 41.257 H+ + 0.11104 L-Tyrosine + 0.056954 L-Cysteine + 0.00793966 Tetrahydrofolate + 0.00793966 Cl- + 0.34746 L-Leucine + 0.0143401 dATP + 0.00793966 Putrescine + 0.0819482 L-Histidine + 0.161028 L-Proline + 0.148326 L-Asparagine + 0.00793966 Co2+ + 0.307716 L-Valine + 0.186842 L-Threonine + 0.00793966 Calomide + 0.00793966 10-Formyltetrahydrofolate + 0.00793966 K+ + 0.00793966 Riboflavin + 0.0125342 dGTP + 0.00793966 Mg + 0.00793966 Spermidine + 0.270429 L-Isoleucine + 0.00793966 5-Methyltetrahydrofolate + 0.0125342 dCTP + 0.0143401 TTP + 0.00793966 Siroheme + 0.00180606 Bactoprenyl diphosphate + 0.00793966 Fe2+ + 0.00793966 fe3 + 0.00180606 tcam + 0.00793966 ACP + 0.00793966 2-Demethylmenaquinone 8 + 0.00793966 Menaquinone 8 + 0.00858713 phosphatidylethanolamine dioctadecanoyl + 0.00858713 Phosphatidylglycerol dioctadecanoyl + 0.00793966 Ubiquinone-8 + 0.00180606 Peptidoglycan polymer (n subunits) + 0.00180606 glycerol teichoic acid (n=45), linked, unsubstituted + 0.00180606 glycerol teichoic acid (n=45), linked, D-ala substituted + 0.00180606 glycerol teichoic acid (n=45), linked, glucose substituted + 0.00858713 Diisoheptadecanoylphosphatidylethanolamine + 0.00858713 Dianteisoheptadecanoylphosphatidylethanolamine + 0.00858713 Diisoheptadecanoylphosphatidylglycerol + 0.00858713 Dianteisoheptadecanoylphosphatidylglycerol + 0.00180606 Stearoyllipoteichoic acid (n=24), linked, unsubstituted + 0.00180606 Isoheptadecanoyllipoteichoic acid (n=24), linked, unsubstituted + 0.00180606 Anteisoheptadecanoyllipoteichoic acid (n=24), linked, unsubstituted + 0.00180606 Stearoyllipoteichoic acid (n=24), linked, glucose substituted + 0.00180606 Isoheptadecanoyllipoteichoic acid (n=24), linked, glucose substituted + 0.00180606 Anteisoheptadecanoyllipoteichoic acid (n=24), linked, glucose substituted + 0.00180606 Stearoyllipoteichoic acid (n=24), linked, N-acetyl-D-glucosamine + 0.00180606 Isoheptadecanoyllipoteichoic acid (n=24), linked, N-acetyl-D-glucosamine + 0.00180606 Anteisoheptadecanoyllipoteichoic acid (n=24), linked, N-acetyl-D-glucosamine + 0.00180606 Stearoyllipoteichoic acid (n=24), linked, D-alanine substituted + 0.00180606 Isoheptadecanoyllipoteichoic acid (n=24), linked, D-alanine substituted + 0.00180606 Anteisoheptadecanoyllipoteichoic acid (n=24), linked, D-alanine substituted + 0.00858713 Stearoylcardiolipin (B. subtilis) + 0.00858713 Isoheptadecanoylcardiolipin (B. subtilis) + 0.00858713 Anteisoheptadecanoylcardiolipin (B. subtilis) + Protein biosynthesis + DNA replication + RNA transcription => 45.354 H2O + 41.257 ADP + 41.2491 Phosphate + 0.184895 PPi + 0.00793966 Dimethylbenzimidazole + 0.00793966 Cobinamide + Biomass + 0.00793966 apo-ACP + 0.00722423 Peptidoglycan polymer (n-1 subunits) | cytosol | - | - | -
rxn10199_c: Peptidoglycan subunit synthesis | Undecaprenyl-diphospho-N-acetylmuramoyl--N-acetylglucosamine-L-ala-D-glu-meso-2-6-diaminopimeloyl-D-ala-D-ala + Peptidoglycan polymer (n-1 subunits) <=> Bactoprenyl diphosphate + Peptidoglycan polymer (n subunits) | cytosol | - | 97478_._10_._peg_._268 or 97478_._10_._peg_._269 or 97478_._10_._peg_._729 or 97478_._10_._peg_._730 | -
rxn10196_c: Teichoic acid (D-alanine substituted) export | Prenol-45n teichoic acid-alanine substituted + Peptidoglycan polymer (n-1 subunits) => H+ + Undecaprenylphosphate + glycerol teichoic acid (n=45), linked, D-ala substituted | cytosol | 3.6.3.40 | - | -
rxn10195_c: Teichoic acid (glucose substituted) export | Prenol-45n teichoic acid-glucose substituted + Peptidoglycan polymer (n-1 subunits) => H+ + Undecaprenylphosphate + glycerol teichoic acid (n=45), linked, glucose substituted | cytosol | 3.6.3.40 | - | -
rxn10194_c: Teichoic acid (unsubstituted) export | Prenol-45n teichoic acid + Peptidoglycan polymer (n-1 subunits) => H+ + Undecaprenylphosphate + glycerol teichoic acid (n=45), linked, unsubstituted | cytosol | 3.6.3.40 | - | -
rxn12644_c: methionyl aminopeptidase | H2O + ala-L-Thr-L <=> L-Alanine + L-Threonine | cytosol | - | 97478_._10_._peg_._235 or 97478_._10_._peg_._1613 | -
rxn12639_c: aminopeptidase | H2O + Ala-Gln <=> L-Alanine + L-Glutamine | cytosol | 3.4.13.18 | 97478_._10_._peg_._235 or 97478_._10_._peg_._1613 | -
rxn12633_c: aminopeptidase | H2O + ala-L-asp-L <=> L-Alanine + L-Aspartate | cytosol | 3.4.13.18 | 97478_._10_._peg_._235 or 97478_._10_._peg_._1613 | -
rxn12642_c: aminopeptidase | H2O + Ala-His <=> L-Alanine + L-Histidine | cytosol | 3.4.13.18 | 97478_._10_._peg_._235 or 97478_._10_._peg_._1613 | -
rxn12636_c: methionyl aminopeptidase | H2O + H+ + met-L-ala-L <=> L-Alanine + L-Methionine | cytosol | - | 97478_._10_._peg_._235 or 97478_._10_._peg_._1613 | -
rxn12635_c: aminopeptidase | H2O + Gly-Met <=> Glycine + L-Methionine | cytosol | 3.4.13.18 | 97478_._10_._peg_._235 or 97478_._10_._peg_._1613 | -
rxn12845_c: Gly-Leu aminopeptidase | H2O + Gly-Leu <=> Glycine + L-Leucine | cytosol | 3.4.11.2 | 97478_._10_._peg_._235 or 97478_._10_._peg_._1613 | -
rxn03094_c: Glycodeoxycholate amidohydrolase | H2O + Glycodeoxycholate <=> Glycine + Deoxycholate | cytosol | 3.5.1.24 | 97478_._10_._peg_._2073 or 97478_._10_._peg_._489 | -
rxn12645_c: methionyl aminopeptidase | H2O + gly-asn-L <=> Glycine + L-Asparagine | cytosol | - | 97478_._10_._peg_._235 or 97478_._10_._peg_._1613 | -
rxn03095_c: Taurodeoxycholate amidohydrolase | H2O + Taurodeoxycholate <=> Taurine + Deoxycholate | cytosol | 3.5.1.24 | 97478_._10_._peg_._2073 or 97478_._10_._peg_._489 | -
rxn00859_c: L-Histidinol:NAD+ oxidoreductase | H2O + 2 NAD + L-Histidinol <=> 2 NADH + 3 H+ + L-Histidine | cytosol | 1.1.1.23 | 97478_._10_._peg_._970 | -
rxn09310_c: thiazole phosphate synthesis | ATP + L-Tyrosine + L-Cysteine + 1-deoxy-D-xylulose5-phosphate => H2O + CO2 + PPi + AMP + L-Alanine + 2 H+ + 4-Methyl-5--2-phosphoethyl-thiazole + 4-Hydroxy-benzylalcohol | cytosol | - | 97478_._10_._peg_._2502 | -
rxn01816_c: O-Succinyl-L-homoserine succinate-lyase (adding cysteine) | Succinate + H+ + Cystathionine <=> L-Cysteine + O-Succinyl-L-homoserine | cytosol | 2.5.1.48 | 97478_._10_._peg_._310 or 97478_._10_._peg_._311 | -
rxn06062_c: O-Acylcarnitine acylhydrolase | H2O + O-Acylcarnitine <=> Carboxylic acid + H+ + Carnitine | cytosol | 3.1.1.28 | 97478_._10_._peg_._875 | -
rxn07056_c: rxn07056 | H2O + Amide <=> NH3 + Carboxylic acid | cytosol | 3.5.1.1, 3.5.1.12, 3.5.1.19 | 97478_._10_._peg_._114 | -
rxn10298_c: palmitoyl-lipoteichoic acid synthesis (n=24), linked, glucose substituted | 24 UDP-glucose + Palmitoyllipoteichoic acid (n=24), linked, unsubstituted <=> 24 UDP + Palmitoyllipoteichoic acid (n=24), linked, glucose substituted | cytosol | 2.4.1.52 | 97478_._10_._peg_._2177 | -
rxn02632_c: (S,S)-Butane-2,3-diol:NAD+ oxidoreductase | NAD + (S,S)-2,3-Butanediol <=> NADH + H+ + (S)-Acetoin | cytosol | - | 97478_._10_._peg_._1744 | -
rxn05457_c: [Acyl-carrier-protein] acetyltransferase | CoA + Myristoyl-ACP <=> Myristoyl-CoA + ACP | cytosol | - | 97478_._10_._peg_._2615 or 97478_._10_._peg_._2617 | -
rxn05459_c: stearyl-ACP:[acyl-carrier-protein] transferase | CoA + H+ + Octodecanoyl-ACP <=> strcoa + ACP | cytosol | 2.3.1.3 | 97478_._10_._peg_._2615 or 97478_._10_._peg_._2617 | -
rxn05453_c: 13-methyl-tetra-decanoyl-ACP:[acyl-carrier-protein] transferase | CoA + 2 H+ + 13-methyl-tetra-decanoyl-ACP <=> fa3coa + ACP | cytosol | 2.3.1.0 | 97478_._10_._peg_._2615 or 97478_._10_._peg_._2617 | -
rxn05358_c: 2-methylbutanoyl-CoA:[acyl-carrier-protein] transferase | 2-Methylbutyryl-CoA + ACP <=> CoA + H+ + 2-methylbutyryl-ACP | cytosol | 2.3.1.0 | 97478_._10_._peg_._2615 or 97478_._10_._peg_._2617 | -
rxn05359_c: 4-methyl-3-oxo-hexanoyl-ACP:malonyl-[acyl-carrier-protein] C-acyltransferase (decarboxylating) | Malonyl-acyl-carrierprotein- + 2-methylbutyryl-ACP => CO2 + ACP + 4-methyl-3-oxo-hexanoyl-ACP | cytosol | 2.3.1.0 | (97478_._10_._peg_._2619 or 97478_._10_._peg_._2620) and 97478_._10_._peg_._2613 | -
rxn05408_c: 2-methylpropionyl-CoA:[acyl-carrier-protein] transferase | Isobutyryl-CoA + ACP <=> CoA + H+ + isobutyryl-ACP | cytosol | 2.3.1.0 | 97478_._10_._peg_._2615 or 97478_._10_._peg_._2617 | -
rxn05409_c: 2-methylpropionyl-ACP:malonyl-[acyl-carrier-protein] C-acyltransferase (decarboxylating) | Malonyl-acyl-carrierprotein- + isobutyryl-ACP => CO2 + ACP + 4-methyl-3-oxo-pentanoyl-ACP | cytosol | 2.3.1.0 | (97478_._10_._peg_._2619 or 97478_._10_._peg_._2620) and 97478_._10_._peg_._2613 | -
rxn05452_c: 14-methyl-hexa-decanoyl-ACP:[acyl-carrier-protein] transferase | CoA + 2 H+ + 14-methyl-hexa-decanoyl-ACP <=> fa12coa + ACP | cytosol | 2.3.1.0 | 97478_._10_._peg_._2615 or 97478_._10_._peg_._2617 | -
rxn10215_c: anteisoheptadecanoyl-1-acylglycerol-3-phosphate O-acyltransferase | fa12coa + 1-anteisoheptadecanoyl-sn-glycerol 3-phosphate => CoA + H+ + 1,2-dianteisoheptadecanoyl-sn-glycerol 3-phosphate | cytosol | 2.3.1.51 | - | -
rxn10221_c: anteisoheptadecanoyl-phosphatidate cytidylyltransferase | CTP + 1,2-dianteisoheptadecanoyl-sn-glycerol 3-phosphate <=> PPi + H+ + CDP-1,2-dianteisoheptadecanoylglycerol | cytosol | 2.7.7.41 | 97478_._10_._peg_._1240 | -
rxn10260_c: anteisoheptadecanoyl-CDPdiacylglycerol:sn-glycerol-3-phosphate 3-phosphatidyltransferase | Glycerol-3-phosphate + CDP-1,2-dianteisoheptadecanoylglycerol <=> CMP + Dianteisoheptadecanoylphosphatidylglycerophosphate | cytosol | 2.7.8.5 | 97478_._10_._peg_._1165 | -
rxn10266_c: anteisoheptadecanoyl-Phosphatidylglycerophosphate phosphohydrolase | H2O + Dianteisoheptadecanoylphosphatidylglycerophosphate => Phosphate + H+ + Dianteisoheptadecanoylphosphatidylglycerol | cytosol | 3.1.3.27 | - | -
rxn10338_c: anteisoheptadecanoyl-cardiolipin synthase | 2 Dianteisoheptadecanoylphosphatidylglycerol => Glycerol + Anteisoheptadecanoylcardiolipin (B. subtilis) | cytosol | - | - | -
rxn08669_c: Glycerophosphodiester phosphodiesterase (Glycerophosphoglycerol) | H2O + Glycerophosphoglycerol <=> H+ + Glycerol-3-phosphate + Glycerol | cytosol | 3.1.4.46 | 97478_._10_._peg_._1873 or 97478_._10_._peg_._461 | -
rxn10262_c: isopentadecanoyl-CDPdiacylglycerol:sn-glycerol-3-phosphate 3-phosphatidyltransferase | Glycerol-3-phosphate + CDP-1,2-diisopentadecanoylglycerol <=> CMP + Diisopentadecanoylphosphatidylglycerophosphate | cytosol | 2.7.8.5 | 97478_._10_._peg_._1165 | -
rxn08817_c: Lysophospholipase L2 (2-acylglycerophosphotidate, n-C12:0) | H2O + 2-dodecanoyl-sn-glycerol 3-phosphate <=> 2 H+ + Glycerol-3-phosphate + ddca | cytosol | 3.1.1.5 | 97478_._10_._peg_._2029 | -
rxn08796_c: Lysophospholipase L1 (2-acylglycerophosphotidate, n-C12:0) (periplasm) | H2O + 1-dodecanoyl-sn-glycerol 3-phosphate <=> H+ + Glycerol-3-phosphate + ddca | cytosol | 3.1.1.5 | 97478_._10_._peg_._2029 | -
rxn08823_c: Lysophospholipase L2 (2-acylglycerophosphotidate, n-C18:1) | H2O + 2-octadec-11-enoyl-sn-glycerol 3-phosphate <=> 2 H+ + Glycerol-3-phosphate + octadecenoate | cytosol | 3.1.1.5 | 97478_._10_._peg_._2029 | -
rxn08802_c: Lysophospholipase L1 (2-acylglycerophosphotidate, n-C18:1) (periplasm) | H2O + 1-octadec-11-enoyl-sn-glycerol 3-phosphate <=> 2 H+ + Glycerol-3-phosphate + octadecenoate | cytosol | 3.1.1.5 | 97478_._10_._peg_._2029 | -
rxn10263_c: anteisopentadecanoyl-CDPdiacylglycerol:sn-glycerol-3-phosphate 3-phosphatidyltransferase | Glycerol-3-phosphate + CDP-1,2-dianteisopentadecanoylglycerol <=> CMP + Dianteisopentadecanoylphosphatidylglycerophosphate | cytosol | 2.7.8.5 | 97478_._10_._peg_._1165 | -
rxn08799_c: Lysophospholipase L1 (2-acylglycerophosphotidate, n-C16:0) (periplasm) | H2O + 1-hexadecanoyl-sn-glycerol 3-phosphate <=> 2 H+ + Glycerol-3-phosphate + Palmitate | cytosol | 3.1.1.5 | 97478_._10_._peg_._2029 | -
rxn09111_c: Phosphatidylglycerol synthase (n-C16:0) | Glycerol-3-phosphate + CDP-1,2-dihexadecanoylglycerol <=> CMP + Phosphatidylglycerophosphate dihexadecanoyl | cytosol | 2.7.8.5 | 97478_._10_._peg_._1165 | -
rxn09114_c: Phosphatidylglycerol synthase (n-C18:1) | Glycerol-3-phosphate + CDP-1,2-dioctadec-11-enoylglycerol <=> CMP + Phosphatidylglycerophosphate dioctadec-11-enoyl | cytosol | 2.7.8.5 | 97478_._10_._peg_._1165 | -
rxn08822_c: Lysophospholipase L2 (2-acylglycerophosphotidate, n-C18:0) | H2O + 2-octadecanoyl-sn-glycerol 3-phosphate <=> 2 H+ + Glycerol-3-phosphate + ocdca | cytosol | 3.1.1.5 | 97478_._10_._peg_._2029 | -
rxn08801_c: Lysophospholipase L1 (2-acylglycerophosphotidate, n-C18:0) (periplasm) | H2O + 1-octadecanoyl-sn-glycerol 3-phosphate <=> H+ + Glycerol-3-phosphate + ocdca | cytosol | 3.1.1.5 | 97478_._10_._peg_._2029 | -
rxn10264_c: isohexadecanoyl-CDPdiacylglycerol:sn-glycerol-3-phosphate 3-phosphatidyltransferase | Glycerol-3-phosphate + CDP-1,2-diisohexadecanoylglycerol <=> CMP + Diisohexadecanoylphosphatidylglycerophosphate | cytosol | 2.7.8.5 | 97478_._10_._peg_._1165 | -
rxn08821_c: Lysophospholipase L2 (2-acylglycerophosphotidate, n-C16:1) | H2O + 2-hexadec-9-enoyl-sn-glycerol 3-phosphate <=> 2 H+ + Glycerol-3-phosphate + hexadecenoate | cytosol | 3.1.1.5 | 97478_._10_._peg_._2029 | -
rxn09113_c: Phosphatidylglycerol synthase (n-C18:0) | Glycerol-3-phosphate + CDP-1,2-dioctadecanoylglycerol <=> CMP + Phosphatidylglycerophosphate dioctadecanoyl | cytosol | 2.7.8.5 | 97478_._10_._peg_._1165 | -
rxn08820_c: Lysophospholipase L2 (2-acylglycerophosphotidate, n-C16:0) | H2O + 2-hexadecanoyl-sn-glycerol 3-phosphate <=> 2 H+ + Glycerol-3-phosphate + Palmitate | cytosol | 3.1.1.5 | 97478_._10_._peg_._2029 | -
rxn09110_c: Phosphatidylglycerol synthase (n-C14:1) | Glycerol-3-phosphate + CDP-1,2-ditetradec-7-enoylglycerol <=> CMP + Phosphatidylglycerophosphate ditetradec-7-enoyl | cytosol | 2.7.8.5 | 97478_._10_._peg_._1165 | -
rxn08818_c: Lysophospholipase L2 (2-acylglycerophosphotidate, n-C14:0) | H2O + 2-tetradecanoyl-sn-glycerol 3-phosphate <=> 2 H+ + Glycerol-3-phosphate + Myristic acid | cytosol | 3.1.1.5 | 97478_._10_._peg_._2029 | -
rxn09109_c: Phosphatidylglycerol synthase (n-C14:0) | Glycerol-3-phosphate + CDP-1,2-ditetradecanoylglycerol <=> CMP + Phosphatidylglycerophosphate ditetradecanoyl | cytosol | 2.7.8.5 | 97478_._10_._peg_._1165 | -
rxn10259_c: isoheptadecanoyl-CDPdiacylglycerol:sn-glycerol-3-phosphate 3-phosphatidyltransferase | Glycerol-3-phosphate + CDP-1,2-diisoheptadecanoylglycerol <=> CMP + Diisoheptadecanoylphosphatidylglycerophosphate | cytosol | 2.7.8.5 | 97478_._10_._peg_._1165 | -
rxn10265_c: isoheptadecanoyl-Phosphatidylglycerophosphate phosphohydrolase | H2O + Diisoheptadecanoylphosphatidylglycerophosphate => Phosphate + H+ + Diisoheptadecanoylphosphatidylglycerol | cytosol | 3.1.3.27 | - | -
rxn10337_c: isoheptadecanoyl-cardiolipin synthase | 2 Diisoheptadecanoylphosphatidylglycerol => Glycerol + Isoheptadecanoylcardiolipin (B. subtilis) | cytosol | - | - | -
rxn08800_c: Lysophospholipase L1 (2-acylglycerophosphotidate, n-C16:1) (periplasm) | H2O + 1-hexadec-9-enoyl-sn-glycerol 3-phosphate <=> 2 H+ + Glycerol-3-phosphate + hexadecenoate | cytosol | 3.1.1.5 | 97478_._10_._peg_._2029 | -
rxn10261_c: isotetradecanoyl-CDPdiacylglycerol:sn-glycerol-3-phosphate 3-phosphatidyltransferase | Glycerol-3-phosphate + CDP-1,2-diisotetradecanoylglycerol <=> CMP + Diisotetradecanoylphosphatidylglycerophosphate | cytosol | 2.7.8.5 | 97478_._10_._peg_._1165 | -
rxn08797_c: Lysophospholipase L1 (2-acylglycerophosphotidate, n-C14:0) (periplasm) | H2O + 1-tetradecanoyl-sn-glycerol 3-phosphate <=> H+ + Glycerol-3-phosphate + Myristic acid | cytosol | 3.1.1.5 | 97478_._10_._peg_._2029 | -
rxn09108_c: Phosphatidylglycerol synthase (n-C12:0) | Glycerol-3-phosphate + CDP-1,2-didodecanoylglycerol <=> CMP + Phosphatidylglycerophosphate didodecanoyl | cytosol | 2.7.8.5 | 97478_._10_._peg_._1165 | -
rxn09112_c: Phosphatidylglycerol synthase (n-C16:1) | Glycerol-3-phosphate + CDP-1,2-dihexadec-9-enoylglycerol <=> CMP + Phosphatidylglycerophosphate dihexadec-9-enoyl | cytosol | 2.7.8.5 | 97478_._10_._peg_._1165 | -
rxn10206_c: anteisoheptadecanoyl-glycerol-3-phosphate O-acyltransferase | Glycerol-3-phosphate + fa12coa => CoA + 1-anteisoheptadecanoyl-sn-glycerol 3-phosphate | cytosol | 2.3.1.15 | - | -
rxn10205_c: isoheptadecanoyl-glycerol-3-phosphate O-acyltransferase | Glycerol-3-phosphate + fa11coa => CoA + 1-isoheptadecanoyl-sn-glycerol 3-phosphate | cytosol | 2.3.1.15 | - | -
rxn10214_c: isoheptadecanoyl-1-acylglycerol-3-phosphate O-acyltransferase | fa11coa + 1-isoheptadecanoyl-sn-glycerol 3-phosphate => CoA + H+ + 1,2-diisoheptadecanoyl-sn-glycerol 3-phosphate | cytosol | 2.3.1.51 | - | -
rxn10220_c: isoheptadecanoyl-phosphatidate cytidylyltransferase | CTP + 1,2-diisoheptadecanoyl-sn-glycerol 3-phosphate <=> PPi + H+ + CDP-1,2-diisoheptadecanoylglycerol | cytosol | 2.7.7.41 | 97478_._10_._peg_._1240 | -
rxn10226_c: isoheptadecanoyl-CDPdiacylglycerol-serine O-phosphatidyltransferase | L-Serine + CDP-1,2-diisoheptadecanoylglycerol => CMP + 2 H+ + Diisoheptadecanoylphosphatidylserine | cytosol | 2.7.8.8 | - | -
rxn10232_c: isoheptadecanoyl-phosphatidylserine decarboxylase | 2 H+ + Diisoheptadecanoylphosphatidylserine => CO2 + Diisoheptadecanoylphosphatidylethanolamine | cytosol | 4.1.1.65 | - | -
rxn10253_c: isoheptadecanoyl-Diacylglycerol kinase | ADP + 1,2-diisoheptadecanoyl-sn-glycerol 3-phosphate => ATP + 1,2-Diisoheptadecanoyl-sn-glycerol | cytosol | 2.7.1.107 | - | -
rxn10283_c: isoheptadecanoyl-UDP-glucosyltransferase (monoglucosyl) | UDP-glucose + 1,2-Diisoheptadecanoyl-sn-glycerol => UDP + Monoglucosyl-1,2 diisoheptadecanoylglycerol | cytosol | - | - | -
rxn10274_c: isoheptadecanoyl-UDP-glucosyltransferase (diglucosyl) | UDP-glucose + Monoglucosyl-1,2 diisoheptadecanoylglycerol => UDP + Diglucosyl-1,2 diisoheptadecanoylglycerol | cytosol | - | - | -
rxn10292_c: isoheptadecanoyl-lipoteichoic acid synthesis (n=24), linked, unsubstituted | 24 CDPglycerol + Diglucosyl-1,2 diisoheptadecanoylglycerol => 24 CMP + 24 H+ + Isoheptadecanoyllipoteichoic acid (n=24), linked, unsubstituted | cytosol | 2.7.8.12 | - | -
rxn10301_c: isoheptadecanoyl-lipoteichoic acid synthesis (n=24), linked, glucose substituted | 24 UDP-glucose + Isoheptadecanoyllipoteichoic acid (n=24), linked, unsubstituted <=> 24 UDP + Isoheptadecanoyllipoteichoic acid (n=24), linked, glucose substituted | cytosol | 2.4.1.52 | 97478_._10_._peg_._2177 | -
rxn10319_c: isoheptadecanoyl-lipoteichoic acid synthesis (n=24), unlinked, D-alanine substituted | 24 ATP + 24 D-Alanine + Isoheptadecanoyllipoteichoic acid (n=24), linked, unsubstituted => 24 PPi + 24 AMP + 48 H+ + Isoheptadecanoyllipoteichoic acid (n=24), linked, D-alanine substituted | cytosol | - | 97478_._10_._peg_._2168 or 97478_._10_._peg_._2169 | -
rxn10310_c: isoheptadecanoyl-lipoteichoic acid synthesis (n=24), linked, N-acetylglucosamine substituted | 24 UDP-N-acetylglucosamine + Isoheptadecanoyllipoteichoic acid (n=24), linked, unsubstituted => 24 UDP + Isoheptadecanoyllipoteichoic acid (n=24), linked, N-acetyl-D-glucosamine | cytosol | 2.7.8.- | - | -
rxn08839_c: Lysophospholipase L2 (2-acylglycerophosphoethanolamine, n-C14:0) | H2O + 2-Acyl-sn-glycero-3-phosphoethanolamine tetradecanoyl <=> H+ + Glycerophosphoethanolamine + Myristic acid | cytosol | 3.1.1.5 | 97478_._10_._peg_._2029 | -
rxn08807_c: Lysophospholipase L1 (2-acylglycerophosphoethanolamine, n-C16:1) (periplasm) | H2O + 1-Acyl-sn-glycero-3-phosphoethanolamine hexadec-9-enoyl <=> H+ + Glycerophosphoethanolamine + hexadecenoate | cytosol | 3.1.1.5 | 97478_._10_._peg_._2029 | -
rxn08838_c: Lysophospholipase L2 (2-acylglycerophosphoethanolamine, n-C12:0) | H2O + 2-Acyl-sn-glycero-3-phosphoethanolamine dodecanoyl <=> H+ + Glycerophosphoethanolamine + ddca | cytosol | 3.1.1.5 | 97478_._10_._peg_._2029 | -
rxn08809_c: Lysophospholipase L1 (2-acylglycerophosphoethanolamine, n-C18:1) (periplasm) | H2O + L-2-Lysophosphatidylethanolamine <=> H+ + Glycerophosphoethanolamine + octadecenoate | cytosol | 3.1.1.5 | 97478_._10_._peg_._2029 | -
rxn08841_c: Lysophospholipase L2 (2-acylglycerophosphoethanolamine, n-C16:0) | H2O + 2-Acyl-sn-glycero-3-phosphoethanolamine (n-C16:0) <=> H+ + Palmitate + Glycerophosphoethanolamine | cytosol | 3.1.1.5 | 97478_._10_._peg_._2029 | -
rxn08813_c: Lysophospholipase L1 (2-acylglycerophosphoglycerol, n-C16:0) (periplasm) | H2O + 1-Acyl-sn-glycero-3-phosphoglycerol hexadecanoyl <=> H+ + Palmitate + Glycerophosphoglycerol | cytosol | 3.1.1.5 | 97478_._10_._peg_._2029 | -
rxn08848_c: Lysophospholipase L2 (2-acylglycerophosphoglycerol, n-C16:0) | H2O + 2-Acyl-sn-glycero-3-phosphoglycerol hexadecanoyl <=> H+ + Palmitate + Glycerophosphoglycerol | cytosol | 3.1.1.5 | 97478_._10_._peg_._2029 | -
rxn08806_c: Lysophospholipase L1 (2-acylglycerophosphoethanolamine, n-C16:0) (periplasm) | H2O + 1-Acyl-sn-glycero-3-phosphoethanolamine hexadecanoyl <=> H+ + Palmitate + Glycerophosphoethanolamine | cytosol | 3.1.1.5 | 97478_._10_._peg_._2029 | -
rxn08844_c: Lysophospholipase L2 (2-acylglycerophosphoethanolamine, n-C18:1) | H2O + 2-Acyl-sn-glycero-3-phosphoethanolamine octadec-11-enoyl <=> H+ + Glycerophosphoethanolamine + octadecenoate | cytosol | 3.1.1.5 | 97478_._10_._peg_._2029 | -
rxn08843_c: Lysophospholipase L2 (2-acylglycerophosphoethanolamine, n-C18:0) | H2O + 2-Acyl-sn-glycero-3-phosphoethanolamine (n-C18:0) <=> H+ + Glycerophosphoethanolamine + ocdca | cytosol | 3.1.1.5 | 97478_._10_._peg_._2029 | -
rxn08804_c: Lysophospholipase L1 (2-acylglycerophosphoethanolamine, n-C14:0) (periplasm) | H2O + 1-Acyl-sn-glycero-3-phosphoethanolamine tetradecanoyl <=> H+ + Glycerophosphoethanolamine + Myristic acid | cytosol | 3.1.1.5 | 97478_._10_._peg_._2029 | -
rxn08803_c: Lysophospholipase L1 (2-acylglycerophosphoethanolamine, n-C12:0) (periplasm) | H2O + 1-Acyl-sn-glycero-3-phosphoethanolamine dodecanoyl <=> H+ + Glycerophosphoethanolamine + ddca | cytosol | 3.1.1.5 | 97478_._10_._peg_._2029 | -
rxn08805_c: Lysophospholipase L1 (2-acylglycerophosphoethanolamine, n-C14:1) (periplasm) | H2O + 1-Acyl-sn-glycero-3-phosphoethanolamine tetradec-7-enoyl <=> H+ + Glycerophosphoethanolamine + tetradecenoate | cytosol | 3.1.1.5 | 97478_._10_._peg_._2029 | -
rxn08842_c: Lysophospholipase L2 (2-acylglycerophosphoethanolamine, n-C16:1) | H2O + 2-Acyl-sn-glycero-3-phosphoethanolamine hexadec-9-enoyl <=> H+ + Glycerophosphoethanolamine + hexadecenoate | cytosol | 3.1.1.5 | 97478_._10_._peg_._2029 | -
rxn08814_c: Lysophospholipase L1 (2-acylglycerophosphoglycerol, n-C16:1) (periplasm) | H2O + 1-Acyl-sn-glycero-3-phosphoglycerol hexadec-9-enoyl <=> H+ + Glycerophosphoglycerol + hexadecenoate | cytosol | 3.1.1.5 | 97478_._10_._peg_._2029 | -
rxn08845_c: Lysophospholipase L2 (2-acylglycerophosphoglycerol, n-C12:0) | H2O + 2-Acyl-sn-glycero-3-phosphoglycerol dodecanoyl <=> H+ + ddca + Glycerophosphoglycerol | cytosol | 3.1.1.5 | 97478_._10_._peg_._2029 | -
rxn08810_c: Lysophospholipase L1 (2-acylglycerophosphoglycerol, n-C12:0) (periplasm) | H2O + 1-Acyl-sn-glycero-3-phosphoglycerol dodecanoyl <=> H+ + ddca + Glycerophosphoglycerol | cytosol | 3.1.1.5 | 97478_._10_._peg_._2029 | -
rxn08815_c: Lysophospholipase L1 (2-acylglycerophosphoglycerol, n-C18:0) (periplasm) | H2O + 1-Acyl-sn-glycero-3-phosphoglycerol octadecanoyl <=> H+ + ocdca + Glycerophosphoglycerol | cytosol | 3.1.1.5 | 97478_._10_._peg_._2029 | -
rxn08850_c: Lysophospholipase L2 (2-acylglycerophosphoglycerol, n-C18:0) | H2O + 2-Acyl-sn-glycero-3-phosphoglycerol octadecanoyl <=> H+ + ocdca + Glycerophosphoglycerol | cytosol | 3.1.1.5 | 97478_._10_._peg_._2029 | -
rxn09128_c: Phospholipase A1 (phosphatidate, n-C18:0) (periplasm) | H+ + ocdca + 2-octadecanoyl-sn-glycerol 3-phosphate => H2O + 1,2-dioctadecanoyl-sn-glycerol 3-phosphate | cytosol | 3.1.1.32 | - | -
rxn08311_c: CDP-diacylglycerol synthetase (n-C18:0) | CTP + 1,2-dioctadecanoyl-sn-glycerol 3-phosphate <=> PPi + H+ + CDP-1,2-dioctadecanoylglycerol | cytosol | 2.7.7.41 | 97478_._10_._peg_._1240 | -
rxn08299_c: diacylglycerol kinase (n-C18:0) | ADP + 1,2-dioctadecanoyl-sn-glycerol 3-phosphate => ATP + 1,2-Diacyl-sn-glycerol dioctadecanoyl | cytosol | 2.7.1.107 | - | -
rxn10282_c: stearoyl-UDP-glucosyltransferase (monoglucosyl) | UDP-glucose + 1,2-Diacyl-sn-glycerol dioctadecanoyl => UDP + Monoglucosyl-1,2 distearoylglycerol | cytosol | - | - | -
rxn10273_c: stearoyl-UDP-glucosyltransferase (diglucosyl) | UDP-glucose + Monoglucosyl-1,2 distearoylglycerol => UDP + Diglucosyl-1,2 distearoylglycerol | cytosol | - | - | -
rxn10291_c: stearoyl-lipoteichoic acid synthesis (n=24), linked, unsubstituted | 24 CDPglycerol + Diglucosyl-1,2 distearoylglycerol => 24 CMP + 24 H+ + Stearoyllipoteichoic acid (n=24), linked, unsubstituted | cytosol | 2.7.8.12 | - | -
rxn10300_c: stearoyl-lipoteichoic acid synthesis (n=24), linked, glucose substituted | 24 UDP-glucose + Stearoyllipoteichoic acid (n=24), linked, unsubstituted <=> 24 UDP + Stearoyllipoteichoic acid (n=24), linked, glucose substituted | cytosol | 2.4.1.52 | 97478_._10_._peg_._2177 | -
rxn10318_c: stearoyl-lipoteichoic acid synthesis (n=24), unlinked, D-alanine substituted | 24 ATP + 24 D-Alanine + Stearoyllipoteichoic acid (n=24), linked, unsubstituted => 24 PPi + 24 AMP + 48 H+ + Stearoyllipoteichoic acid (n=24), linked, D-alanine substituted | cytosol | - | 97478_._10_._peg_._2168 or 97478_._10_._peg_._2169 | -
rxn10309_c: stearoyl-lipoteichoic acid synthesis (n=24), linked, N-acetylglucosamine substituted | 24 UDP-N-acetylglucosamine + Stearoyllipoteichoic acid (n=24), linked, unsubstituted => 24 UDP + Stearoyllipoteichoic acid (n=24), linked, N-acetyl-D-glucosamine | cytosol | 2.7.8.- | - | -
rxn09135_c: Phospholipase A1 (phosphatidylethanolamine, n-C18:0) (periplasm) | H+ + ocdca + 2-Acyl-sn-glycero-3-phosphoethanolamine (n-C18:0) => H2O + phosphatidylethanolamine dioctadecanoyl | cytosol | 3.1.1.32 | - | -
rxn09163_c: Phospholipase A2 (phosphatidylglycerol, n-C18:0) (periplasm) | H+ + ocdca + 1-Acyl-sn-glycero-3-phosphoglycerol octadecanoyl => H2O + Phosphatidylglycerol dioctadecanoyl | cytosol | 3.1.1.4 | - | -
rxn10336_c: stearoyl-cardiolipin synthase | 2 Phosphatidylglycerol dioctadecanoyl => Glycerol + Stearoylcardiolipin (B. subtilis) | cytosol | - | - | -
rxn08812_c: Lysophospholipase L1 (2-acylglycerophosphoglycerol, n-C14:1) (periplasm) | H2O + 1-Acyl-sn-glycero-3-phosphoglycerol tetradec-7-enoyl <=> H+ + Glycerophosphoglycerol + tetradecenoate | cytosol | 3.1.1.5 | 97478_._10_._peg_._2029 | -
rxn08846_c: Lysophospholipase L2 (2-acylglycerophosphoglycerol, n-C14:0) | H2O + 2-Acyl-sn-glycero-3-phosphoglycerol tetradecanoyl <=> H+ + Glycerophosphoglycerol + Myristic acid | cytosol | 3.1.1.5 | 97478_._10_._peg_._2029 | -
rxn08851_c: Lysophospholipase L2 (2-acylglycerophosphoglycerol, n-C18:1) | H2O + 2-Acyl-sn-glycero-3-phosphoglycerol octadec-11-enoyl <=> H+ + Glycerophosphoglycerol + octadecenoate | cytosol | 3.1.1.5 | 97478_._10_._peg_._2029 | -
rxn08811_c: Lysophospholipase L1 (2-acylglycerophosphoglycerol, n-C14:0) (periplasm) | H2O + 1-Acyl-sn-glycero-3-phosphoglycerol tetradecanoyl <=> H+ + Glycerophosphoglycerol + Myristic acid | cytosol | 3.1.1.5 | 97478_._10_._peg_._2029 | -
rxn08816_c: Lysophospholipase L1 (2-acylglycerophosphoglycerol, n-C18:1) (periplasm) | H2O + 1-Acyl-sn-glycero-3-phosphoglycerol octadec-11-enoyl <=> H+ + Glycerophosphoglycerol + octadecenoate | cytosol | 3.1.1.5 | 97478_._10_._peg_._2029 | -
rxn08849_c: Lysophospholipase L2 (2-acylglycerophosphoglycerol, n-C16:1) | H2O + 2-Acyl-sn-glycero-3-phosphoglycerol hexadec-9-enoyl <=> H+ + Glycerophosphoglycerol + hexadecenoate | cytosol | 3.1.1.5 | 97478_._10_._peg_._2029 | -
rxn10227_c: anteisoheptadecanoyl-CDPdiacylglycerol-serine O-phosphatidyltransferase | L-Serine + CDP-1,2-dianteisoheptadecanoylglycerol => CMP + 2 H+ + Dianteisoheptadecanoylphosphatidylserine | cytosol | 2.7.8.8 | - | -
rxn10233_c: anteisoheptadecanoyl-phosphatidylserine decarboxylase | 2 H+ + Dianteisoheptadecanoylphosphatidylserine => CO2 + Dianteisoheptadecanoylphosphatidylethanolamine | cytosol | 4.1.1.65 | - | -
rxn10254_c: anteisoheptadecanoyl-Diacylglycerol kinase | ADP + 1,2-dianteisoheptadecanoyl-sn-glycerol 3-phosphate => ATP + 1,2-Dianteisoheptadecanoyl-sn-glycerol | cytosol | 2.7.1.107 | - | -
rxn10284_c: anteisoheptadecanoyl-UDP-glucosyltransferase (monoglucosyl) | UDP-glucose + 1,2-Dianteisoheptadecanoyl-sn-glycerol => UDP + Monoglucosyl-1,2 dianteisoheptadecanoylglycerol | cytosol | - | - | -
rxn10275_c: anteisoheptadecanoyl-UDP-glucosyltransferase (diglucosyl) | UDP-glucose + Monoglucosyl-1,2 dianteisoheptadecanoylglycerol => UDP + Diglucosyl-1,2 dianteisoheptadecanoylglycerol | cytosol | - | - | -
rxn10293_c: anteisoheptadecanoyl-lipoteichoic acid synthesis (n=24), linked, unsubstituted | 24 CDPglycerol + Diglucosyl-1,2 dianteisoheptadecanoylglycerol => 24 CMP + 24 H+ + Anteisoheptadecanoyllipoteichoic acid (n=24), linked, unsubstituted | cytosol | 2.7.8.12 | - | -
rxn10302_c: anteisoheptadecanoyl-lipoteichoic acid synthesis (n=24), linked, glucose substituted | 24 UDP-glucose + Anteisoheptadecanoyllipoteichoic acid (n=24), linked, unsubstituted <=> 24 UDP + Anteisoheptadecanoyllipoteichoic acid (n=24), linked, glucose substituted | cytosol | 2.4.1.52 | 97478_._10_._peg_._2177 | -
rxn10320_c: anteisoheptadecanoyl-lipoteichoic acid synthesis (n=24), unlinked, D-alanine substituted | 24 ATP + 24 D-Alanine + Anteisoheptadecanoyllipoteichoic acid (n=24), linked, unsubstituted => 24 PPi + 24 AMP + 48 H+ + Anteisoheptadecanoyllipoteichoic acid (n=24), linked, D-alanine substituted | cytosol | - | 97478_._10_._peg_._2168 or 97478_._10_._peg_._2169 | -
rxn10311_c: anteisoheptadecanoyl-lipoteichoic acid synthesis (n=24), linked, N-acetylglucosamine substituted | 24 UDP-N-acetylglucosamine + Anteisoheptadecanoyllipoteichoic acid (n=24), linked, unsubstituted => 24 UDP + Anteisoheptadecanoyllipoteichoic acid (n=24), linked, N-acetyl-D-glucosamine | cytosol | 2.7.8.- | - | -
rxn05451_c: 12-methyl-tetra-decanoyl-ACP:[acyl-carrier-protein] transferase | CoA + 2 H+ + 12-methyl-tetra-decanoyl-ACP <=> fa4coa + ACP | cytosol | 2.3.1.0 | 97478_._10_._peg_._2615 or 97478_._10_._peg_._2617 | -
rxn05455_c: 12-methyl-tridecanoyl-ACP:[acyl-carrier-protein] transferase | CoA + 2 H+ + 12-methyl-tridecanoyl-ACP <=> fa1coa + ACP | cytosol | 2.3.1.0 | 97478_._10_._peg_._2615 or 97478_._10_._peg_._2617 | -
rxn05454_c: 15-methyl-hexa-decanoyl-ACP:[acyl-carrier-protein] transferase | CoA + 2 H+ + 15-methyl-hexa-decanoyl-ACP <=> fa11coa + ACP | cytosol | 2.3.1.0 | 97478_._10_._peg_._2615 or 97478_._10_._peg_._2617 | -
rxn05456_c: 14-methyl-pentadecanoyl-ACP:[acyl-carrier-protein] transferase | CoA + 2 H+ + 14-methyl-pentadecanoyl-ACP <=> fa6coa + ACP | cytosol | 2.3.1.0 | 97478_._10_._peg_._2615 or 97478_._10_._peg_._2617 | -
rxn05383_c: 3-methylbutanoyl-CoA:[acyl-carrier-protein] transferase | Isovaleryl-CoA + ACP <=> CoA + H+ + isovaleryl-ACP | cytosol | 2.3.1.0 | 97478_._10_._peg_._2615 or 97478_._10_._peg_._2617 | -
rxn05384_c: 3-methylbutanoyl-ACP:malonyl-[acyl-carrier-protein] C-acyltransferase (decarboxylating) | Malonyl-acyl-carrierprotein- + isovaleryl-ACP => CO2 + ACP + 5-methyl-3-oxo-hexanoyl-ACP | cytosol | 2.3.1.0 | (97478_._10_._peg_._2619 or 97478_._10_._peg_._2620) and 97478_._10_._peg_._2613 | -
rxn05385_c: 5-methyl-3-oxo-hexanoyl-ACP:NADP+ oxidoreductase | NADPH + H+ + 5-methyl-3-oxo-hexanoyl-ACP => NADP + 5-methyl-3-hydroxy-hexanoyl-ACP | cytosol | 1.1.1.0 | - | -
rxn05386_c: 5-methyl-3-hydroxy-hexanoyl-ACP hydro-lyase | 5-methyl-3-hydroxy-hexanoyl-ACP => H2O + 5-methyl-trans-hex-2-enoyl-ACP | cytosol | 4.2.1.0 | - | -
rxn05439_c: 5-methyl-trans-hex-2-enoyl-ACP:NAD+ oxidoreductase (A-specific) | NADH + H+ + 5-methyl-trans-hex-2-enoyl-ACP => NAD + 5-methyl-hexanoyl-ACP | cytosol | 1.3.1.0 | 97478_._10_._peg_._2604 or 97478_._10_._peg_._2605 | -
rxn05388_c: 5-methyl-hexanoyl-ACP:malonyl-[acyl-carrier-protein] C-acyltransferase (decarboxylating) | Malonyl-acyl-carrierprotein- + 5-methyl-hexanoyl-ACP => CO2 + ACP + 7-methyl-3-oxo-octanoyl-ACP | cytosol | 2.3.1.0 | (97478_._10_._peg_._2619 or 97478_._10_._peg_._2620) and 97478_._10_._peg_._2613 | -
rxn05389_c: 7-methyl-3-oxo-octanoyl-ACP:NADP+ oxidoreductase | NADPH + H+ + 7-methyl-3-oxo-octanoyl-ACP => NADP + 7-methyl-3-hydroxy-octanoyl-ACP | cytosol | 1.1.1.0 | - | -
rxn05390_c: 7-methyl-3-hydroxy-octanoyl-ACP hydro-lyase | 7-methyl-3-hydroxy-octanoyl-ACP => H2O + 7-methyl-trans-oct-2-enoyl-ACP | cytosol | 4.2.1.0 | - | -
rxn05440_c: 7-methyl-trans-oct-2-enoyl-ACP:NAD+ oxidoreductase (A-specific) | NADH + H+ + 7-methyl-trans-oct-2-enoyl-ACP => NAD + 7-methyl-octanoyl-ACP | cytosol | 1.3.1.0 | 97478_._10_._peg_._2604 or 97478_._10_._peg_._2605 | -
rxn05392_c: 7-methyl-octanoyl-ACP:malonyl-[acyl-carrier-protein] C-acyltransferase (decarboxylating) | Malonyl-acyl-carrierprotein- + 7-methyl-octanoyl-ACP => CO2 + ACP + 9-methyl-3-oxo-decanoyl-ACP | cytosol | 2.3.1.0 | (97478_._10_._peg_._2619 or 97478_._10_._peg_._2620) and 97478_._10_._peg_._2613 | -
rxn05393_c: 9-methyl-3-oxo-decanoyl-ACP:NADP+ oxidoreductase | NADPH + H+ + 9-methyl-3-oxo-decanoyl-ACP => NADP + 9-methyl-3-hydroxy-decanoyl-ACP | cytosol | 1.1.1.0 | - | -
rxn05394_c: 9-methyl-3-hydroxy-decanoyl-ACP hydro-lyase | 9-methyl-3-hydroxy-decanoyl-ACP => H2O + 9-methyl-trans-dec-2-enoyl-ACP | cytosol | 4.2.1.0 | - | -
rxn05441_c: 9-methyl-trans-dec-2-enoyl-ACP:NAD+ oxidoreductase (A-specific) | NADH + H+ + 9-methyl-trans-dec-2-enoyl-ACP => NAD + 9-methyl-decanoyl-ACP | cytosol | 1.3.1.0 | 97478_._10_._peg_._2604 or 97478_._10_._peg_._2605 | -
rxn05396_c: 9-methyl-decanoyl-ACP:malonyl-[acyl-carrier-protein] C-acyltransferase (decarboxylating) | Malonyl-acyl-carrierprotein- + 9-methyl-decanoyl-ACP => CO2 + ACP + 11-methyl-3-oxo-dodecanoyl-ACP | cytosol | 2.3.1.0 | (97478_._10_._peg_._2619 or 97478_._10_._peg_._2620) and 97478_._10_._peg_._2613 | -
rxn05397_c: 11-methyl-3-oxo-dodecanoyl-ACP:NADP+ oxidoreductase | NADPH + H+ + 11-methyl-3-oxo-dodecanoyl-ACP => NADP + 11-methyl-3-hydroxy-dodecanoyl-ACP | cytosol | 1.1.1.0 | - | -
rxn05398_c: 11-methyl-3-hydroxy-dodecanoyl-ACP hydro-lyase | 11-methyl-3-hydroxy-dodecanoyl-ACP => H2O + 11-methyl-trans-dodec-2-enoyl-ACP | cytosol | 4.2.1.0 | - | -
rxn05442_c: 11-methyl-trans-dodec-2-enoyl-ACP:NAD+ oxidoreductase (A-specific) | NADH + H+ + 11-methyl-trans-dodec-2-enoyl-ACP => NAD + 11-methyl-dodecanoyl-ACP | cytosol | 1.3.1.0 | 97478_._10_._peg_._2604 or 97478_._10_._peg_._2605 | -
rxn05400_c: 11-methyl-dodecanoyl-ACP:malonyl-[acyl-carrier-protein] C-acyltransferase (decarboxylating) | Malonyl-acyl-carrierprotein- + 11-methyl-dodecanoyl-ACP => CO2 + ACP + 13-methyl-3-oxo-tetra-decanoyl-ACP | cytosol | 2.3.1.0 | (97478_._10_._peg_._2619 or 97478_._10_._peg_._2620) and 97478_._10_._peg_._2613 | -